One subsystem of output (mishakula-group/BioEMMA_article), a genome-scale metabolic model of an organism or community that the file does not name: 6 reactions and 3 genes.

reaction | equation | compartment | EC | gene rule | PMID
Nicotinate-nucleotide:dimethylbenzimidazole phospho-D-ribosyltransferase | Nicotinate ribonucleotide + Dimethylbenzimidazole <-> H+ + Niacin + alpha-Ribazole 5'-phosphate | cytosol | 2.4.2.21 | GJPNBCKF_00003 | -
alpha-ribazole 5-phosphate phosphatase | H2O + alpha-Ribazole 5'-phosphate -> Phosphate + alpha-Ribazole | cytosol | 3.1.3.73 | GJPNBCKF_03186 | -
Adenosylcobalamin 5'-phosphate synthase | alpha-Ribazole + Adenosylcobinamide-GDP <-> H+ + GMP + Calomide | cytosol | 2.7.8.26 | GJPNBCKF_00002 | -
Nicotinate-nucleotide 5-hydroxybenzimidazole phosphoribosyltransferase | Nicotinate ribonucleotide + 5-hydroxybenzimidazole -> H+ + Niacin + N1-(5-Phospho-alpha-D-ribosyl)-5-hydroxybenzimidazole | cytosol | 2.4.2.21 | GJPNBCKF_00003 | -
adenosylcobinamide-GDP ribazoletransferase | Adenosylcobinamide-GDP + N1-(5-Phospho-alpha-D-ribosyl)-5-hydroxybenzimidazole -> H+ + GMP + Coalpha-[alpha-(5-hydroxybenzimidazolyl)]-Cobeta-adenosylcobamide 5'-phosphate | cytosol | 2.7.8.26 | GJPNBCKF_00002 | -
adenosylcobalamin/?-ribazole phosphatase | H2O + Coalpha-[alpha-(5-hydroxybenzimidazolyl)]-Cobeta-adenosylcobamide 5'-phosphate -> Phosphate + Coalpha-[alpha-(5-hydroxybenzimidazolyl)]-Cobeta-adenosylcobamide | cytosol | 3.1.3.73 | GJPNBCKF_03186 | -

Subsystem: 5-hydroxybenzimidazolyl adenosylcobamide biosynthesis from adenosylcobinamide-GDP